Galactose metabolism in Phenylobacterium zucineum (strain HLK1)
Subsystem of Path2Models BMID000000141376, a genome-scale metabolic model of Phenylobacterium zucineum (strain HLK1). It holds 12 reactions and 11 genes.
The model assigns no subsystems; reactions are grouped by the KEGG pathway of their KEGG reaction, so a group may be only a fragment of its pathway. Arrows are two-way because the pipeline did not curate directions.

1. alpha-D-Glucose 1-phosphate 1,6-phosphomutase, EC 5.4.2.10, 5.4.2.2, 5.4.2.5, 5.4.2.6, 5.4.2.8
   alpha-D-glucose 6-phosphate(2-) ⇌ alpha-D-glucose 1-phosphate(2-)  (intracellular)
   Genes: PHZ_c2960 or PHZ_p0171

2. UTP:alpha-D-glucose-1-phosphate uridylyltransferase, EC 2.7.7.9
   H(+) + diphosphate(3-) + UDP-D-glucose(2-) ⇌ H(+) + UTP (3-) + alpha-D-glucose 1-phosphate(2-)  (intracellular)
   Genes: PHZ_c2965

3. UTP:D-Tagatose 6-phosphate 1-phosphotransferase, EC 2.7.1.11
   2 H(+) + D-tagatose 1,6-bisphosphate + UDP ⇌ UTP (3-) + D-tagatofuranose 6-phosphate(2-)  (intracellular)
   Genes: PHZ_c0451

4. ATP:D-tagatose-6-phosphate 1-phosphotransferase, EC 2.7.1.11, 2.7.1.144, 2.7.1.145, 2.7.1.56
   H(+) + D-tagatose 1,6-bisphosphate + ADP ⇌ ATP + D-tagatofuranose 6-phosphate(2-)  (intracellular)
   Genes: PHZ_c0451

5. CTP:D-Tagatose 6-phosphate 1-phosphotransferase, EC 2.7.1.11
   2 H(+) + D-tagatose 1,6-bisphosphate + CDP ⇌ CTP(3-) + D-tagatofuranose 6-phosphate(2-)  (intracellular)
   Genes: PHZ_c0451

6. ITP:D-Tagatose 6-phosphate 1-phosphotransferase, EC 2.7.1.11
   2 H(+) + D-tagatose 1,6-bisphosphate + IDP ⇌ ITP(3-) + D-tagatofuranose 6-phosphate(2-)  (intracellular)
   Genes: PHZ_c0451

7. ATP:alpha-D-glucose 6-phosphotransferase, EC 2.7.1.1, 2.7.1.2
   H(+) + alpha-D-glucose 6-phosphate(2-) + ADP ⇌ ATP + alpha-D-glucose  (intracellular)
   Genes: PHZ_c3251 or PHZ_p0117

8. alpha-D-Glucose 6-phosphate phosphohydrolase, EC 3.1.3.9
   H2O + alpha-D-glucose 6-phosphate(2-) ⇌ phosphate + alpha-D-glucose  (intracellular)
   Genes: PHZ_c3251 or PHZ_p0117

9. 2-dehydro-3-deoxy-D-galactonate-6-phosphate D-glyceraldehyde-3-phosphate-lyase (pyruvate-forming), EC 4.1.2.21
   pyruvate + D-glyceraldehyde 3-phosphate ⇌ 6-phosphonato-2-dehydro-3-deoxy-D-galactate(3-)  (intracellular)
   Genes: PHZ_c2071

10. ATP:2-dehydro-3-deoxy-galactonokinase, EC 2.7.1.58
   H(+) + ADP + 6-phosphonato-2-dehydro-3-deoxy-D-galactate(3-) ⇌ 2-dehydro-3-deoxy-D-galactonate + ATP  (intracellular)
   Genes: PHZ_c2072

11. sucrose glucohydrolase, EC 3.2.1.10, 3.2.1.20, 3.2.1.26, 3.2.1.48
   sucrose + H2O ⇌ beta-D-fructofuranose + D-glucopyranose  (intracellular)
   Genes: PHZ_c3139

12. UDP-glucose 4-epimerase, EC 5.1.3.2
   UDP-D-glucose(2-) ⇌ UDP-alpha-D-galactose  (intracellular)
   Genes: PHZ_c2069 or PHZ_c2089